Arginine and proline metabolism in Kurthia massiliensis JC30T
Subsystem of EMBL GEMs Kurthia massiliensis JC30T, a genome-scale metabolic model of Kurthia massiliensis JC30T. It holds 30 reactions and 20 genes.
The model file names no subsystems; reactions are grouped by the subsystem or pathway that their identifiers have in BiGG, VMH, KEGG or MetaCyc, so a group may be only a fragment of its pathway.

1. Adenosylmethionine decarboxylase, EC 4.1.1.50
   S-Adenosyl-L-methionine + H+ -> S-Adenosylmethioninamine + CO2  (cytosol)
   Genes: WP_010287315.1

2. Spermidine synthase, EC 2.5.1.16
   S-Adenosylmethioninamine + Putrescine -> 5-Methylthioadenosine + H+ + Spermidine  (cytosol)
   Genes: WP_010287320.1

3. Methylthioadenosine nucleosidase, EC 3.2.2.9
   5-Methylthioadenosine + H2O -> 5-Methylthio-D-ribose + Adenine  (cytosol)
   Genes: WP_010288029.1

4. 5-methylthioribose kinase, EC 2.7.1.100
   5-Methylthio-D-ribose + ATP -> ADP + H+ + 5-Methylthio-5-deoxy-D-ribose 1-phosphate  (cytosol)

5. 5-methylthioribose-1-phosphate isomerase, EC 5.3.1.23
   5-Methylthio-5-deoxy-D-ribose 1-phosphate <-> 5-Methylthio-5-deoxy-D-ribulose 1-phosphate  (cytosol)

6. 5-Methylthio-5-deoxy-D-ribulose 1-phosphate dehydratase, EC 4.2.1.109
   5-Methylthio-5-deoxy-D-ribulose 1-phosphate -> H2O + 2,3-diketo-5-methylthio-1-phosphopentane  (cytosol)

7. 2 3 diketo 5 methylthio 1 phosphopentane degradation reaction
   3 H2O + 2,3-diketo-5-methylthio-1-phosphopentane -> Formate + 6 H+ + Phosphate + 2-keto-4-methylthiobutyrate  (cytosol)

8. 2-keto-4-methylthiobutyrate transamination, EC 2.6.1.5, 2.6.1.57
   L-Glutamate + 2-keto-4-methylthiobutyrate -> 2-Oxoglutarate + L-Methionine  (cytosol)
   Genes: WP_010288522.1

9. Acetylornithine transaminase, EC 2.6.1.11
   N2-Acetyl-L-ornithine + 2-Oxoglutarate <-> N-Acetyl-L-glutamate 5-semialdehyde + L-Glutamate  (cytosol)
   Genes: WP_010287723.1

10. N-acetylornithine deacetylase
   N-Acetyl-L-glutamate 5-semialdehyde + H2O -> Acetate + L-Glutamate 5-semialdehyde  (cytosol)

11. L-glutamate 5-semialdehyde dehydratase (spontaneous)
   L-Glutamate 5-semialdehyde -> 1-Pyrroline-5-carboxylate + H+ + H2O  (cytosol)
   Genes: none (spontaneous)

12. 1-pyrroline-5-carboxylate dehydrogenase, EC 1.5.1.12
   1-Pyrroline-5-carboxylate + 2 H2O + NAD+ -> L-Glutamate + H+ + NADH  (cytosol)
   Genes: WP_010289016.1

13. N-acetylglutamate synthase, EC 2.3.1.1
   Acetyl-CoA + L-Glutamate -> N-Acetyl-L-glutamate + CoA + H+  (cytosol)
   Genes: WP_010287725.1

14. Glutamate 5-kinase, EC 2.7.2.11
   ATP + L-Glutamate -> ADP + L-Glutamate 5-phosphate  (cytosol)
   Genes: WP_010287680.1

15. Glutamate-5-semialdehyde dehydrogenase, EC 1.2.1.41
   L-Glutamate 5-phosphate + H+ + NADPH -> L-Glutamate 5-semialdehyde + NADP+ + Phosphate  (cytosol)
   Genes: WP_010287678.1

16. Pyrroline-5-carboxylate reductase, EC 1.5.1.2
   1-Pyrroline-5-carboxylate + 2 H+ + NADPH -> NADP+ + L-Proline  (cytosol)
   Genes: WP_010287341.1 or WP_010287641.1

17. Proline dehydrogenase, EC 1.5.99.8
   FAD + L-Proline -> 1-Pyrroline-5-carboxylate + FADH2 + H+  (cytosol)
   Genes: WP_010289017.1

18. Pyrroline-5-carboxylate reductase(nadh), EC 1.5.99.8
   1-Pyrroline-5-carboxylate + 2 H+ + NADH -> NAD+ + L-Proline  (cytosol)
   Genes: WP_010287341.1

19. Ornithine transaminase, EC 2.6.1.13
   2-Oxoglutarate + Ornithine -> L-Glutamate + L-Glutamate 5-semialdehyde  (cytosol)
   Genes: WP_010288459.1

20. Putrescine Transaminase, EC 2.6.1.82
   2-Oxoglutarate + Putrescine -> 4-Aminobutanal + L-Glutamate  (cytosol)

21. 2,3-diketo-5-methylthio-1-phosphopentane degradation reaction
   3 H2O + 2 NAD+ + 2,3-diketo-5-methylthio-1-phosphopentane -> Formate + 4 H+ + 2 NADH + Phosphate + 2-keto-4-methylthiobutyrate  (cytosol)

22. 5  methylthioadenosine phosphorylase, EC 2.4.2.28
   5-Methylthioadenosine + Phosphate -> Adenine + 5-Methylthio-5-deoxy-D-ribose 1-phosphate  (cytosol)

23. Argininosuccinate synthase, EC 6.3.4.5
   L-Aspartate + ATP + L-Citrulline -> AMP + N(omega)-(L-Arginino)succinate + H+ + Diphosphate  (cytosol)
   Genes: WP_010287638.1

24. Argininosuccinate lyase, EC 4.3.2.1
   N(omega)-(L-Arginino)succinate <-> L-Arginine + Fumarate  (cytosol)
   Genes: WP_010287637.1

25. Arginine decarboxylase, EC 4.1.1.19
   L-Arginine + H+ -> Agmatine + CO2  (cytosol)
   Genes: WP_010287318.1

26. Agmatinase, EC 3.5.3.11
   Agmatine + H2O -> Putrescine + Urea  (cytosol)
   Genes: WP_010287322.1

27. Carbamoyl-phosphate synthase (glutamine-hydrolysing), EC 6.3.5.5
   2 ATP + L-Glutamine + H2O + Bicarbonate -> 2 ADP + Carbamoyl phosphate + L-Glutamate + 2 H+ + Phosphate  (cytosol)
   Genes: WP_010286528.1 and WP_010286529.1

28. Ornithine Decarboxylase, EC 4.1.1.17
   H+ + Ornithine -> CO2 + Putrescine  (cytosol)
   Genes: WP_010287318.1

29. Succinate-semialdehyde dehydrogenase (NAD), EC 1.2.1.24
   H2O + NAD+ + Succinic semialdehyde -> 2 H+ + NADH + Succinate  (cytosol)
   Genes: WP_010288814.1

30. Succinate-semialdehyde dehydrogenase (NADP), EC 1.2.1.79
   H2O + NADP+ + Succinic semialdehyde -> 2 H+ + NADPH + Succinate  (cytosol)
   Genes: WP_010288814.1

Genes: WP_010287725.1, WP_010287723.1, WP_010287315.1, WP_010287322.1, WP_010287318.1, WP_010287637.1, WP_010287638.1, WP_010286528.1, WP_010286529.1, WP_010287678.1, WP_010287680.1, WP_010288029.1, WP_010288459.1, WP_010289016.1, WP_010287341.1, WP_010287641.1, WP_010289017.1, WP_010287320.1, WP_010288814.1, WP_010288522.1